Path2Models BMID000000142379: D-Glutamine and D-glutamate metabolism
Organism: Pan paniscus
4 reactions and 6 genes.
The model assigns no subsystems; reactions are grouped by the KEGG pathway of their KEGG reaction, so a group may be only a fragment of its pathway. Arrows are two-way because the pipeline did not curate directions.

- H2O + L-glutamine zwitterion <=> NH4(+) + L-glutamate in the intracellular. L-Glutamine amidohydrolase (EC 1.4.1.13, 1.4.7.1, 3.5.1.2, 3.5.1.38, 4.3.3.6, 6.3.5.4, 6.3.5.5), encoded by GLS2 or GLS or GLUL.
- H2O + NAD(+) + L-glutamate <=> H(+) + NADH(2-) + NH4(+) + 2-oxoglutarate in the intracellular. L-glutamate:NAD+ oxidoreductase (deaminating) (EC 1.4.1.2, 1.4.1.3, 1.4.1.4), encoded by GLUD2 or LOC100978645 or GLUD1.
- H2O + NADP(+) + L-glutamate <=> H(+) + NH4(+) + 2-oxoglutarate + NADPH in the intracellular. L-Glutamate:NADP+ oxidoreductase (deaminating) (EC 1.4.1.13, 1.4.1.2, 1.4.1.3, 1.4.1.4), encoded by GLUD2 or LOC100978645 or GLUD1.
- NH4(+) + D-glutamate <=> D-glutamine + H2O in the intracellular. D-Glutamine amidohydrolase (EC 3.5.1.2, 3.5.1.35, 3.5.1.38), encoded by GLS2 or GLS.

Genes: GLUD2, LOC100978645, GLUD1, GLS2, GLS, GLUL